Exchange and demand reactions in Mycobacterium tuberculosis H37Rv
Subsystem of EMBL GEMs Mycobacterium tuberculosis H37Rv, a genome-scale metabolic model of Mycobacterium tuberculosis H37Rv. It holds 128 reactions.

Boundary reactions, extracellular space, both ways: D-Glucose; H2O; H+; 2-Phosphoglycolate; L-Leucine; Chloride; L-alanine-D-glutamate-meso-2,6-diaminoheptanedioate-D-alanine; 5-Methylthio-D-ribose; Acetoacetate; Acetaldehyde; Acetate; Choline; Phosphate; Acetyl-cystine-bimane; Ammonium; Acetamide; L-Malate; D-Alanyl-D-alanine; L-Asparagine; D-Alanine; Glycine; L-Serine; L-Threonine; L-Arginine; Maltose; Amylose (n=300 repeat units, alpha-1,4-glc); N-Acetyl-D-glucosamine(anhydrous)N-Acetylmuramic acid; Fe3+; L-Lysine; Ornithine; Arsenite; Arsenate; Potassium; L-Proline; Beta-Alanine; Methanol; Bimane; Butyrate (n-C4:0); Benzoate; Calcium; Cellulose (n=6 repeating units); Citrate; Magnesium; Mn2+; Co2+; Zinc; Succinate; Formate; Oxalate; CO2; L-Carnitine; Cu2+; O2; Cytidine; Decanoate (n-C10:0); D-Serine; D-Galacturonate; Ethanolamine; Ethanol; H2; Fe2+; Enterochelin; Fe-enterobactin; Fumarate; D-Glucose 1-phosphate; D-Galactose; D-Gluconate; D-Glucuronate; Beta-1,3/1,4-glucan (Barley, n=6, Glc beta1->3,4 Glc); Beta-1,3/1,4-glucan (Barley, n=4, Glc beta1->3,4 Glc); Glycerol 3-phosphate; Glycine betaine; Glycogen (n=1500 repeat units) (glc alpha 1,4/6 glc); Glycerol; Guanine; Hydrogen sulfide; 3-hydroxycinnamic acid; 4-Hydroxyphenylacetate; Hypoxanthine; Hexanoate (n-C6:0); Taurine; L-Isoleucine; Myo-Inositol; Lactose; L-Lactate; Maltoheptaose; Two linked disacharide pentapeptide murein units (uncrosslinked, middle of chain); Two disacharide linked murein units, pentapeptide crosslinked tetrapeptide (A2pm->D-ala) (middle of chain); Two disacharide linked murein units, pentapeptide corsslinked tripeptide (A2pm->A2pm) (middle of chain); Three linked disacharide pentapeptide murein units (uncrosslinked, middle of chain); Three disacharide linked murein units (pentapeptide crosslinked tetrapeptide (A2pm->D-ala) tetrapeptide corsslinked tetrapeptide (A2pm->D-ala)) (middle of chain); Molybdate; Undecaprenyl-diphospho-N-acetylmuramoyl-(N-acetylglucosamine)-L-ala-D-glu-meso-2,6-diaminopimeloyl-D-ala-D-ala; Undecaprenyl diphosphate; Methanesulfonate; Nitrite; Nitrate; Nitric oxide; Undecaprenyl diphosphate galactose-rhamnose-mannose-abequose-acetyl; Octanoate (n-C8:0); Phenylacetic acid; Phthiocerol dimycocerosate A (Mtb); Propionate (n-C3:0); Phenol phthiocerol dimycocerosate (Mtb); Putrescine; Pyruvate; Sulfate; Urate; L-Valine; Spermidine; D-Ribose; Salmochelin-S4-Fe-III; Salmochelin-S4; D-Sorbitol; Shikimate; Sulfur; L-tartrate; Toluene; Trehalose; Thiosulfate; Xanthosine; Xylotriose; D-Xylose.

Boundary reactions, cytosol, leaves the system: 4-Hydroxy-benzyl alcohol; Bis-molybdopterin guanine dinucleotide; Heme O; Molybdate; Siroheme.